A KEGG organism pathway
Organism: Pantoea sp. PSNIH2 (Prokaryotes > Bacteria > Enterobacteria > Pantoea)
Derived from the reference map by orthology, which does not show that the pathway is active here.

[Reaction sequence 1]
1. Sulfate <=> Adenylyl sulfate. ATP + Sulfate <=> Diphosphate + Adenylyl sulfate (R00529, EC 2.7.7.4). Catalysed by sulfate adenylyltransferase subunit 1: cysN (PSNIH2_02425); sulfate adenylyltransferase subunit 2: PSNIH2_02420.
2. Adenylyl sulfate => 3'-Phosphoadenylyl sulfate. ATP + Adenylyl sulfate <=> ADP + 3'-Phosphoadenylyl sulfate (R00509, EC 2.7.1.25). Catalysed by adenylylsulfate kinase: PSNIH2_02430.
3. 3'-Phosphoadenylyl sulfate => Sulfite. Thioredoxin + 3'-Phosphoadenylyl sulfate <=> Thioredoxin disulfide + Sulfite + Adenosine 3',5'-bisphosphate (R02021, EC 1.8.4.8). Catalysed by phosphoadenosine phosphosulfate reductase: PSNIH2_02400.
4. Sulfite <=> Hydrogen sulfide. Hydrogen sulfide + 3 NADP+ + 3 H2O <=> Sulfite + 3 NADPH + 3 H+ (R00858, EC 1.8.1.2). Catalysed by sulfite reductase (NADPH) flavoprotein alpha-component: cysJ (PSNIH2_02390); sulfite reductase (NADPH) hemoprotein beta-component: PSNIH2_02395.

[Reaction sequence 2]
1. L-Serine => O-Acetyl-L-serine. L-Serine + Acetyl-CoA <=> O-Acetyl-L-serine + CoA (R00586, EC 2.3.1.30). Catalysed by serine O-acetyltransferase: cysE (PSNIH2_16965).
2. O-Acetyl-L-serine + Hydrogen sulfide => L-Cysteine. O-Acetyl-L-serine + Hydrogen sulfide <=> L-Cysteine + Acetate (R00897, EC 2.5.1.47). Catalysed by cysteine synthase: PSNIH2_03725.

[Further reactions]
3'-Phosphoadenylyl sulfate => Adenylyl sulfate. 3'-Phosphoadenylyl sulfate + H2O <=> Adenylyl sulfate + Orthophosphate (R00508, EC 3.1.3.7). Catalysed by 3'(2'), 5'-bisphosphate nucleotidase: PSNIH2_00650.
O-Succinyl-L-homoserine + Hydrogen sulfide => Succinate + L-Homocysteine. O-Succinyl-L-homoserine + Hydrogen sulfide <=> L-Homocysteine + Succinate (R01288, EC 2.5.1.48). Catalysed by cystathionine gamma-synthase: PSNIH2_16830.
Thiosulfate => Sulfite. Thiosulfate + Cyanide ion <=> Sulfite + Thiocyanate (R01931, EC 2.8.1.1). Catalysed by thiosulfate/3-mercaptopyruvate sulfurtransferase: sseA (PSNIH2_03200); thiosulfate sulfurtransferase: glpE (PSNIH2_18770).
L-Homoserine => O-Succinyl-L-homoserine. Succinyl-CoA + L-Homoserine <=> CoA + O-Succinyl-L-homoserine (R01777, EC 2.3.1.46). Catalysed by homoserine O-succinyltransferase/O-acetyltransferase: PSNIH2_19555.
Taurine => Sulfite. Taurine + 2-Oxoglutarate + Oxygen <=> Sulfite + Aminoacetaldehyde + Succinate + CO2 (R05320, EC 1.14.11.17). Catalysed by taurine dioxygenase: tauD (PSNIH2_19050).
Alkanesulfonate => Sulfite. Alkanesulfonate + Reduced FMN + Oxygen <=> Aldehyde + FMN + Sulfite + H2O (R07210, EC 1.14.14.5). Catalysed by FMN reductase: PSNIH2_10900; alkanesulfonate monooxygenase: PSNIH2_10910.
Methanesulfonic acid => Sulfite. Methanesulfonic acid + Reduced FMN + Oxygen <=> FMN + Sulfite + H2O + Formaldehyde (R10206, EC 1.14.14.34, 1.14.14.5). Catalysed by FMN reductase: PSNIH2_10900; alkanesulfonate monooxygenase: PSNIH2_10910.

[Other genes on the map]
PSNIH2_03665: thiosulfate transporter subunit [K02048]
PSNIH2_16930: sulfate transporter subunit [K23163]
PSNIH2_03670: sulfate/thiosulfate transporter subunit [K02046]
cysW (PSNIH2_03675): sulfate/thiosulfate transporter permease subunit [K02047]
PSNIH2_03680: sulfate/thiosulfate transporter subunit [K02045; EC 7.3.2.3]
tauA (PSNIH2_19035): taurine ABC transporter substrate-binding protein [K15551]
PSNIH2_19045: taurine transporter subunit [K15552]
tauB (PSNIH2_19040): taurine transporter ATP-binding subunit [K10831; EC 7.6.2.7]
PSNIH2_10905: alkanesulfonate transporter substrate-binding subunit [K15553]
ssuC (PSNIH2_10915): alkanesulfonate transporter permease subunit [K15554]
ssuB (PSNIH2_10920): aliphatic sulfonates transport ATP-binding subunit [K15555; EC 7.6.2.14]

This pathway is Sulfur metabolism - Pantoea sp. PSNIH2.
KEGG pathway panp00920
Class: Metabolism > Energy metabolism

[Modules complete in this genome]
Cysteine biosynthesis, serine => cysteine (M00021)
Assimilatory sulfate reduction, sulfate => H2S (M00176)
